Fatty acid elongation in Cronobacter sakazakii ES15
Subsystem of Path2Models BMID000000142503, a genome-scale metabolic model of Cronobacter sakazakii ES15. It holds 25 reactions and 9 genes.
The model assigns no subsystems; reactions are grouped by the KEGG pathway of their KEGG reaction, so a group may be only a fragment of its pathway. Arrows are two-way because the pipeline did not curate directions.

1. butanoyl-CoA:acetyl-CoA C-butanoyltransferase, EC 2.3.1.155, 2.3.1.16, 2.3.1.9
   CoA + 3-oxohexanoyl-CoA <-> acetyl-CoA(4-) + butanoyl-CoA  (intracellular)
   Genes: ES15_0718 or ES15_1138

2. Hexanoyl-CoA:acetyl-CoA C-acyltransferase, EC 2.3.1.155, 2.3.1.16, 2.3.1.9
   CoA + 3-oxooctanoyl-CoA <-> acetyl-CoA(4-) + hexanoyl-CoA  (intracellular)
   Genes: ES15_1138

3. Octanoyl-CoA:acetyl-CoA C-acyltransferase, EC 2.3.1.155, 2.3.1.16, 2.3.1.9
   CoA + 3-oxodecanoyl-CoA <-> acetyl-CoA(4-) + octanoyl-CoA(4-)  (intracellular)
   Genes: ES15_1138

4. Decanoyl-CoA:acetyl-CoA C-acyltransferase, EC 2.3.1.155, 2.3.1.16, 2.3.1.9
   CoA + 3-oxolauroyl-CoA <-> acetyl-CoA(4-) + decanoyl-CoA  (intracellular)
   Genes: ES15_1138

5. Lauroyl-CoA:acetyl-CoA C-acyltransferase, EC 2.3.1.155, 2.3.1.16, 2.3.1.9
   CoA + 3-oxotetradecanoyl-CoA <-> acetyl-CoA(4-) + lauroyl-CoA(4-)  (intracellular)
   Genes: ES15_1138

6. myristoyl-CoA:acetylCoA C-myristoyltransferase, EC 2.3.1.155, 2.3.1.16, 2.3.1.9
   CoA + 3-oxopalmitoyl-CoA(4-) <-> acetyl-CoA(4-) + myristoyl-CoA(4-)  (intracellular)
   Genes: ES15_1138

7. trans-Tetradec-2-enoyl-CoA reductase, EC 1.3.1.38, 1.3.1.8
   H(+) + NADPH + trans-tetradec-2-enoyl-CoA <-> myristoyl-CoA(4-) + NADP(+)  (intracellular)
   Genes: ES15_3117

8. hexadecanoyl-CoA:NADP+ trans-2-oxidoreductase, EC 1.3.1.38, 1.3.1.8
   H(+) + (E)-hexadec-2-enoyl-CoA + NADPH <-> NADP(+) + palmitoyl-CoA  (intracellular)
   Genes: ES15_3117

9. trans-Dodec-2-enoyl-CoA reductase, EC 1.3.1.38, 1.3.1.8
   H(+) + NADPH + trans-dodec-2-enoyl-CoA(4-) <-> lauroyl-CoA(4-) + NADP(+)  (intracellular)
   Genes: ES15_3117

10. trans-Dec-2-enoyl-CoA reductase, EC 1.3.1.38, 1.3.1.8
   H(+) + trans-dec-2-enoyl-CoA + NADPH <-> decanoyl-CoA + NADP(+)  (intracellular)
   Genes: ES15_3117

11. trans-Oct-2-enoyl-CoA reductase, EC 1.3.1.38, 1.3.1.8
   H(+) + NADPH + trans-oct-2-enoyl-CoA <-> octanoyl-CoA(4-) + NADP(+)  (intracellular)
   Genes: ES15_3117

12. trans-Hex-2-enoyl-CoA reductase, EC 1.3.1.38, 1.3.1.8
   H(+) + NADPH + trans-hex-2-enoyl-CoA <-> NADP(+) + hexanoyl-CoA  (intracellular)
   Genes: ES15_3117

13. Palmitoyl-CoA hydrolase, EC 3.1.2.2, 3.1.2.22
   H2O + palmitoyl-CoA <-> H(+) + palmitate + CoA  (intracellular)
   Genes: ES15_1778 or ES15_2927 or ES15_2862 or ES15_1657

14. (S)-hydroxyhexanoyl-CoA:NAD+ oxidoreductase, EC 1.1.1.211, 1.1.1.35
   H(+) + NADH(2-) + 3-oxohexanoyl-CoA <-> (S)-3-hydroxyhexanoyl-CoA + NAD(+)  (intracellular)
   Genes: ES15_1139 or ES15_3645

15. (S)-Hydroxyhexanoyl-CoA hydro-lyase, EC 4.2.1.-, 4.2.1.17, 4.2.1.74
   H2O + trans-hex-2-enoyl-CoA <-> (S)-3-hydroxyhexanoyl-CoA  (intracellular)
   Genes: ES15_1139 or ES15_3645

16. (S)-hydroxyoctanoyl-CoA:NAD+ oxidoreductase, EC 1.1.1.211, 1.1.1.35
   H(+) + NADH(2-) + 3-oxooctanoyl-CoA <-> (S)-3-hydroxyoctanoyl-CoA + NAD(+)  (intracellular)
   Genes: ES15_1139 or ES15_3645

17. (S)-Hydroxyoctanoyl-CoA hydro-lyase, EC 4.2.1.17, 4.2.1.74
   H2O + trans-oct-2-enoyl-CoA <-> (S)-3-hydroxyoctanoyl-CoA  (intracellular)
   Genes: ES15_1139 or ES15_3645

18. (S)-hydroxydecanoyl-CoA:NAD+ oxidoreductase, EC 1.1.1.211, 1.1.1.35
   H(+) + NADH(2-) + 3-oxodecanoyl-CoA <-> (S)-3-hydroxydecanoyl-CoA + NAD(+)  (intracellular)
   Genes: ES15_1139 or ES15_3645

19. (S)-Hydroxydecanoyl-CoA hydro-lyase, EC 4.2.1.17, 4.2.1.74
   H2O + trans-dec-2-enoyl-CoA <-> (S)-3-hydroxydecanoyl-CoA  (intracellular)
   Genes: ES15_1139 or ES15_3645

20. (S)-3-hydroxydodecanoyl-CoA:NAD+ oxidoreductase, EC 1.1.1.211, 1.1.1.35
   H(+) + NADH(2-) + 3-oxolauroyl-CoA <-> (S)-3-hydroxylauroyl-CoA + NAD(+)  (intracellular)
   Genes: ES15_1139 or ES15_3645

21. (S)-3-Hydroxydodecanoyl-CoA hydro-lyase, EC 4.2.1.17, 4.2.1.74
   H2O + trans-dodec-2-enoyl-CoA(4-) <-> (S)-3-hydroxylauroyl-CoA  (intracellular)
   Genes: ES15_1139 or ES15_3645

22. (S)-3-Hydroxytetradecanoyl-CoA:NAD+ oxidoreductase, EC 1.1.1.211, 1.1.1.35
   H(+) + NADH(2-) + 3-oxotetradecanoyl-CoA <-> (S)-3-hydroxytetradecanoyl-CoA + NAD(+)  (intracellular)
   Genes: ES15_1139 or ES15_3645

23. (S)-3-Hydroxytetradecanoyl-CoA hydro-lyase, EC 4.2.1.17, 4.2.1.74
   H2O + trans-tetradec-2-enoyl-CoA <-> (S)-3-hydroxytetradecanoyl-CoA  (intracellular)
   Genes: ES15_1139 or ES15_3645

24. (S)-3-Hydroxyhexadecanoyl-CoA:NAD+ oxidoreductase, EC 1.1.1.211, 1.1.1.35
   H(+) + NADH(2-) + 3-oxopalmitoyl-CoA(4-) <-> NAD(+) + (S)-3-hydroxypalmitoyl-CoA  (intracellular)
   Genes: ES15_1139 or ES15_3645

25. (S)-3-Hydroxyhexadecanoyl-CoA hydro-lyase, EC 4.2.1.17, 4.2.1.74
   H2O + (E)-hexadec-2-enoyl-CoA <-> (S)-3-hydroxypalmitoyl-CoA  (intracellular)
   Genes: ES15_1139 or ES15_3645